Styrene degradation in Geobacillus thermodenitrificans (strain NG80-2)
Subsystem of Path2Models BMID000000141494, a genome-scale metabolic model of Geobacillus thermodenitrificans (strain NG80-2). It holds 1 reaction and 1 gene.
The model assigns no subsystems; reactions are grouped by the KEGG pathway of their KEGG reaction, so a group may be only a fragment of its pathway. Arrows are two-way because the pipeline did not curate directions.

1. 4-fumarylacetoacetate fumarylhydrolase (MNXR2339_i), EC 3.7.1.2
   H2O + 4-fumarylacetoacetate(2-) ⇌ H(+) + acetoacetate + fumarate(2-)  (intracellular)
   Genes: MetaCyc_GIXT_675_MONOMER